Exchange and demand reactions in Arabidopsis thaliana
Subsystem of Arnold2014_fum2_Cntl_Loopless_tpt2 (HAHerrmann/FluxSamplingCol0Fum2), a genome-scale metabolic model of Arabidopsis thaliana. It holds 3 reactions.

Boundary reactions, cytosol, leaves the system: Malate.

Boundary reactions, cytosol, closed by default: Fumarate.

Boundary reactions, chloroplast, leaves the system: Starch, X+1 glucose units.